Serine Biosynthesis in Staphylococcus aureus subsp. aureus Mu50
Subsystem of Staphylococcus aureus subsp. aureus Mu50 SEED model (ModelSEED/ProjectNotebooks), a genome-scale metabolic model of Staphylococcus aureus subsp. aureus Mu50. It holds 3 reactions and 3 genes.

- NAD + 3-Phosphoglycerate ⇌ NADH + H+ + 3-Phosphonooxypyruvate in the cytosol. 3-Phospho-D-glycerate:NAD+ 2-oxidoreductase (EC 1.1.1.95), encoded by peg.1724.
- 2-Oxoglutarate + phosphoserine ⇌ L-Glutamate + 3-Phosphonooxypyruvate in the cytosol. 3-Phosphoserine:2-oxoglutarate aminotransferase (EC 2.6.1.52), encoded by peg.1723.
- H2O + phosphoserine → Phosphate + L-Serine + H+ in the cytosol. L-O-Phosphoserine phosphohydrolase (EC 3.1.3.3), encoded by peg.1725.